Starch and sucrose metabolism in Pseudomonas stutzeri RCH2
Subsystem of AGORA2 Pseudomonas stutzeri RCH2, a genome-scale metabolic model of Pseudomonas stutzeri RCH2, version 2.01. It holds 16 reactions and 15 genes.
Reactions are grouped by the subsystem they have in other AGORA2 strains.

reaction | equation | compartment | EC | gene rule | PMID
Alpha-Amylase, Extracellular (Strch1 -> Strch2), periplasmatic | 8 H2O + starch, structure 1 (1,6-{7[1,4-Glc], 4[1,4-Glc]}) -> 8 D-glucose + starch, structure 2 (1,6-{2[1,4-Glc], [1,4-Glc]}) | periplasm | - | - | -
Oligo-1, 6-Glucosidase (Strch2 ->Strch3), Extracellular, periplasmatic | H2O + starch, structure 2 (1,6-{2[1,4-Glc], [1,4-Glc]}) -> D-glucose + Maltose | periplasm | - | - | -
1,4-beta-D-Glucan glucohydrolase, reversible | cellobiose + H2O <-> 2 beta D-glucose | cytoplasm | 3.2.1.21 | PSEST_RS07690 | -
glycogen synthase (ADPGlc) | ADP alpha-D-glucoside(2-) -> ADP + Glycogen + H+ | cytoplasm | 2.4.1.21 | PSEST_RS10605 | -
glycogen phosphorylase | Glycogen + phosphate -> D-Glucose 1-phosphate | cytoplasm | - | PSEST_RS11860 or PSEST_RS19260 | -
maltose-6-phosphate hydrolase | H2O + Maltose 6-phosphate -> D-Glucose 6-phosphate + D-glucose | cytoplasm | 3.2.1.122 | - | -
alpha,alpha-trehalose-phosphate synthase (UDP-forming) | D-Glucose 6-phosphate + UDPglucose -> H+ + alpha,alpha-Trehalose 6-phosphate + UDP | cytoplasm | 2.4.1.15 | PSEST_RS05160 | -
trehalose-phosphatase | H2O + alpha,alpha-Trehalose 6-phosphate -> phosphate + Trehalose | cytoplasm | 3.1.3.12 | PSEST_RS05155 | -
maltose trehalose isomerase | Trehalose <-> Maltose | cytoplasm | 5.4.99.16 | PSEST_RS10530 or PSEST_RS00190 or PSEST_RS18410 | -
Amylomaltase (maltotriose) | Maltose + maltotriose -> D-glucose + Maltotetraose | cytoplasm | 2.4.1.25 | PSEST_RS10595 | -
Amylomaltase (maltotetraose) | Maltose + Maltotetraose -> D-glucose + maltopentaose | cytoplasm | 2.4.1.25 | PSEST_RS10595 | -
Amylomaltase (maltopentaose) | Maltose + maltopentaose -> D-glucose + Maltohexaose | cytoplasm | 2.4.1.25 | PSEST_RS10595 | -
Amylomaltase (maltohexaose) | Maltose + Maltohexaose -> D-glucose + maltoheptaose | cytoplasm | 2.4.1.25 | PSEST_RS10595 | -
Alpha-Glucosidase | H2O + Maltose -> 2 D-glucose | cytoplasm | 3.2.1.20 | PSEST_RS18405 or PSEST_RS04265 or PSEST_RS06500 | -
maltose O-acetyltransferase | Acetyl-CoA + Maltose <-> Acetyl-maltose + CoA | cytoplasm | 2.3.1.79 | PSEST_RS04260 | -
Alpha, Alpha-Trehalase | H2O + Trehalose -> 2 D-glucose | cytoplasm | 3.2.1.28 | PSEST_RS01775 | -

Genes: PSEST_RS10595, PSEST_RS07690, PSEST_RS11860, PSEST_RS19260, PSEST_RS10605, PSEST_RS18405, PSEST_RS04265, PSEST_RS06500, PSEST_RS04260, PSEST_RS10530, PSEST_RS00190, PSEST_RS18410, PSEST_RS05155, PSEST_RS05160, PSEST_RS01775